Leptolyngbya_sp.O-77 (paromita98/RECONSTRUCTION-OF-GENOME-SCALE-METABOLIC-MODEL): choline biosynthesis III
Organism: an organism or community that the file does not name
4 reactions and 1 gene.

1. CDP-choline:1,2-diacyl-sn-glycerol cholinephosphotransferase, EC 2.7.8.2, 2.7.8.16
   CDPcholine + 1,2-Diacyl-sn-glycerol → H+ + CMP + Lecithin  (cytosol)
   Genes: NZ_AP017367_1_2011380_2010484

2. CDP-choline:1-alkyl-2-acetylglycerol cholinephosphotransferase, EC 2.7.8.2, 2.7.8.16
   CDPcholine + 1-Alkyl-2-acetyl-sn-glycerol ⇌ H+ + CMP + 2-Acetyl-1-alkyl-sn-glycero-3-phosphocholine  (cytosol)
   Genes: NZ_AP017367_1_2011380_2010484

3. CMP-N-trimethyl-2-aminoethylphosphonate:1,2-diacylglycerol cholinephosphotransferase, EC 2.7.8.2, 2.7.8.16
   1,2-Diacyl-sn-glycerol + CMP-2-trimethylaminoethylphosphonate ⇌ H+ + CMP + Diacylglyceryl-2-trimethylaminoethylphosphonate  (cytosol)
   Genes: NZ_AP017367_1_2011380_2010484

4. rxn07266, EC 2.7.8.2, 2.7.8.16
   CDPcholine + 1-Alkyl-2-acylglycerol ⇌ H+ + CMP + 1-Radyl-2-acyl-sn-glycero-3-phosphocholine  (cytosol)
   Genes: NZ_AP017367_1_2011380_2010484